De Novo Triacylglycerol Biosynthesis TG(20:0/18:0/a-13:0) (SMP0109187, PW110230)

Organism: Bos taurus
Category: Metabolic

Summary
A triglyceride (TG, triacylglycerol, TAG, or triacylglyceride) is an ester derived from glycerol and three fatty acids. Triglycerides are the main constituents of body fat in humans and other animals, as well as vegetable fat. They are also present in the blood to enable the bidirectional transference of adipose fat and blood glucose from the liver, and are a major component of human skin oils (Wikipedia). De novo biosynthesis of triglycerides is also known as the phosphatidic acid pathway, and it is mainly associated with the liver and adipose tissue. All membrane-localized enzymes are coloured dark green in the image. First, dihydroxyacetone phosphate (or glycerone phosphate) from glycolysis is used by the cytosolic enzyme glycerol-3-phosphate dehydrogenase [NAD(+)] to synthesize sn-glycerol 3-phosphate. Second, the mitochondrial outer membrane enzyme glycerol-3-phosphate acyltransferase esterifies an acyl-group to the sn-1 position of sn-glycerol 3-phosphate to form 1-acyl-sn-glycerol 3-phosphate (lysophosphatidic acid or LPA). The next three steps are localized to the endoplasmic reticulum membrane. The enzyme 1-acyl-sn-glycerol-3-phosphate acyltransferase converts LPA into phosphatidic acid (1,2-diacyl-sn-glycerol 3-phosphate) by esterifying an acyl-group to the sn-2 position of the glycerol backbone. Next, magnesium-dependent phosphatidate phosphatase catalyzes the conversion of phosphatidic acid into diacylglycerol. Last, the enzyme diacylglycerol O-acyltransferase synthesizes triacylglycerol from diacylglycerol and a fatty acyl-CoA.

Proteins
Glycerol-3-phosphate dehydrogenase [NAD(+)], cytoplasmic (GPD1, Q5EA88); Dihydroxyacetone phosphate acyltransferase (GNPAT, A4IF87); Lipin 1 (LPIN1, E1BPE8); Diacylglycerol O-acyltransferase 1 (DGAT1, Q8MK44); 1-acyl-sn-glycerol-3-phosphate acyltransferase alpha (AGPAT1, Q95JH2)

Metabolites
Anteisotridecanoyl-CoA; Coenzyme A; DG(20:0/18:0/0:0); Dihydroxyacetone phosphate; Eicosanoyl-CoA; Glycerol 3-phosphate; Hydrogen Ion; LPA(20:0/0:0); NAD; NADH; PA(20:0/18:0); Phosphate; Stearoyl-CoA; TG(20:0/18:0/a-13:0); Water

Reactions
1. NADH + Dihydroxyacetone phosphate + Hydrogen Ion => NAD + Glycerol 3-phosphate; enzyme: Glycerol-3-phosphate dehydrogenase [NAD(+)], cytoplasmic (GPD1)
2. Eicosanoyl-CoA + Glycerol 3-phosphate => Coenzyme A + LPA(20:0/0:0); enzyme: Dihydroxyacetone phosphate acyltransferase (GNPAT)
3. Transport: LPA(20:0/0:0) [Mitochondrial Outer Membrane] => LPA(20:0/0:0) [Endoplasmic Reticulum Membrane]
4. LPA(20:0/0:0) + Stearoyl-CoA => Coenzyme A + PA(20:0/18:0); enzyme: 1-acyl-sn-glycerol-3-phosphate acyltransferase alpha (AGPAT1)
5. Water + PA(20:0/18:0) => DG(20:0/18:0/0:0) + Phosphate; enzyme: Lipin 1 (LPIN1)
6. DG(20:0/18:0/0:0) + Anteisotridecanoyl-CoA => Coenzyme A + TG(20:0/18:0/a-13:0); enzyme: Diacylglycerol O-acyltransferase 1 (DGAT1)

Linked pathways
Glycolysis via Dihydroxyacetone phosphate